Cardiolipin Biosynthesis CL(18:0/18:3(6Z,9Z,12Z)/18:3(6Z,9Z,12Z)/20:3(8Z,11Z,14Z)) (SMP0084625, PW085643)

Organism: Caenorhabditis elegans
Category: Metabolic

Summary:
Cardiolipin (CL) is an important component of the inner mitochondrial membrane where it constitutes about 20% of the total lipid composition. It is essential for the optimal function of numerous enzymes that are involved in mitochondrial energy metabolism (Wikipedia). Cardiolipin biosynthesis occurs mainly in the mitochondria, but there also exists an alternative synthesis route for CDP-diacylglycerol that takes place in the endoplasmic reticulum. This second route may supplement this pathway. All membrane-localized enzymes are coloured dark green in the image. First, dihydroxyacetone phosphate (or glycerone phosphate) from glycolysis is used by the cytosolic enzyme glycerol-3-phosphate dehydrogenase [NAD(+)] to synthesize sn-glycerol 3-phosphate. Second, the mitochondrial outer membrane enzyme glycerol-3-phosphate acyltransferase esterifies an acyl-group to the sn-1 position of sn-glycerol 3-phosphate to form 1-acyl-sn-glycerol 3-phosphate (lysophosphatidic acid or LPA). Third, the enzyme 1-acyl-sn-glycerol-3-phosphate acyltransferase converts LPA into phosphatidic acid (PA or 1,2-diacyl-sn-glycerol 3-phosphate) by esterifying an acyl-group to the sn-2 position of the glycerol backbone. PA is then transferred to the inner mitochondrial membrane to continue cardiolipin synthesis. Fourth, magnesium-dependent phosphatidate cytidylyltransferase catalyzes the conversion of PA into CDP-diacylglycerol. Fifth, CDP-diacylglycerol--glycerol-3-phosphate 3-phosphatidyltransferase synthesizes phosphatidylglycerophosphate (PGP). Sixth, phosphatidylglycerophosphatase and protein-tyrosine phosphatase dephosphorylates PGP to form phosphatidylglycerol (PG). Last, cardiolipin synthase catalyzes the synthesis of cardiolipin by transferring a phosphatidyl group from a second CDP-diacylglycerol to PG.

Proteins:
Probable glycerol-3-phosphate dehydrogenase 2 (gpdh-2, P34517); Probable cardiolipin synthase (CMP-forming) (crls-1, O01916); Uncharacterized protein (F13D11.3, Q19388); CDP-diacylglycerol--glycerol-3-phosphate 3-phosphatidyltransferase (pgs-1, Q9BL79); Phosphatidate cytidylyltransferase (cdgs-1, P53439); Putative 1-acyl-sn-glycerol-3-phosphate acyltransferase acl-1 (acl-1, Q93841); Probable glycerol-3-phosphate acyltransferase, mitochondrial (acl-6, Q22949)

Metabolites:
CDP-DG(18:0/18:3(6Z,9Z,12Z)); CDP-DG(18:3(6Z,9Z,12Z)/20:3(8Z,11Z,14Z)); CL(18:0/18:3(6Z,9Z,12Z)/18:3(6Z,9Z,12Z)/20:3(8Z,11Z,14Z)); Coenzyme A; Cytidine monophosphate; Cytidine triphosphate; Dihydroxyacetone phosphate; Glycerol 3-phosphate; Hydrogen Ion; LPA(18:0/0:0); NAD; NADH; PA(18:0/18:3(6Z,9Z,12Z)); PG(18:0/18:3(6Z,9Z,12Z)); PGP(18:0/18:3(6Z,9Z,12Z)); Phosphate; Pyrophosphate; Stearoyl-CoA; Water; gamma-Linolenoyl-CoA

Steps:
1. NADH + Dihydroxyacetone phosphate + Hydrogen Ion => NAD + Glycerol 3-phosphate; catalyst: Glycerol-3-phosphate dehydrogenase [NAD(+)], cytoplasmic (gpdh-2)
2. Stearoyl-CoA + Glycerol 3-phosphate => Coenzyme A + LPA(18:0/0:0); catalyst: Probable glycerol-3-phosphate acyltransferase, mitochondrial (acl-6)
3. LPA(18:0/0:0) + gamma-Linolenoyl-CoA => Coenzyme A + PA(18:0/18:3(6Z,9Z,12Z)); catalyst: Putative 1-acyl-sn-glycerol-3-phosphate acyltransferase acl-1 (acl-1)
4. Transport: PA(18:0/18:3(6Z,9Z,12Z)) [Mitochondrial Outer Membrane] => PA(18:0/18:3(6Z,9Z,12Z)) [Mitochondrial Inner Membrane]
5. PA(18:0/18:3(6Z,9Z,12Z)) + Cytidine triphosphate => CDP-DG(18:0/18:3(6Z,9Z,12Z)) + Pyrophosphate; catalyst: Phosphatidate cytidylyltransferase (cdgs-1); EC 2.7.7.41
6. CDP-DG(18:0/18:3(6Z,9Z,12Z)) + Glycerol 3-phosphate => Cytidine monophosphate + PGP(18:0/18:3(6Z,9Z,12Z)); catalyst: CDP-diacylglycerol--glycerol-3-phosphate 3-phosphatidyltransferase (pgs-1); EC 2.7.8.5
7. Water + PGP(18:0/18:3(6Z,9Z,12Z)) => Phosphate + PG(18:0/18:3(6Z,9Z,12Z)); catalyst: Uncharacterized protein (F13D11.3)
8. CDP-DG(18:3(6Z,9Z,12Z)/20:3(8Z,11Z,14Z)) + PG(18:0/18:3(6Z,9Z,12Z)) => Cytidine monophosphate + CL(18:0/18:3(6Z,9Z,12Z)/18:3(6Z,9Z,12Z)/20:3(8Z,11Z,14Z)); catalyst: Probable cardiolipin synthase (CMP-forming) (crls-1)

Linked pathways:
Glycolysis via Dihydroxyacetone phosphate